Glutathione metabolism in Blattabacterium sp. (Panesthia angustipennis spadica) str. BPAA
Subsystem of Path2Models BMID000000142125, a genome-scale metabolic model of Blattabacterium sp. (Panesthia angustipennis spadica) str. BPAA. It holds 1 reaction and 1 gene.
The model assigns no subsystems; reactions are grouped by the KEGG pathway of their KEGG reaction, so a group may be only a fragment of its pathway. Arrows are two-way because the pipeline did not curate directions.

- CO(2) + 2-oxoglutarate + NADPH <=> NADP(+) + isocitrate(3-) in the intracellular. Isocitrate:NADP+ oxidoreductase (decarboxylating) (EC 1.1.1.42), encoded by BPAA_365.